Estrogen metabolism in Homo sapiens
Subsystem of blankName (saracardoso/Metabolic_Models), a genome-scale metabolic model of Homo sapiens. It holds 62 reactions and 71 genes.

reaction | equation | compartment | EC | gene rule | PMID
MAR02029 | 2 H+ + O2 + testosterone => 19-hydroxytestosterone + H2O | cytosol | 1.14.14.1 | CYP3A43 or CYP2D6 or CYP3A5 or CYP2C18 or CYP2E1 or CYP2J2 or CYP19A1 or CYP1B1 or CYP2C9 or CYP2C8 or CYP1A1 or CYP1A2 or CYP4B1 or CYP2U1 or CYP3A4 or CYP3A7 or CYP2C19 or CYP2S1 or CYP4F11 or CYP4Z1 or CYP4F12 or CYP4X1 or CYP4F8 or CYP2B6 or CYP2F1 or CYP2A13 or CYP2A7 or CYP2A6 or CYP3A7-CYP3A51P | - Closed in the default model.
MAR02030 | 19-hydroxytestosterone + 2 H+ + O2 => 19-oxo-testosterone + 2 H2O | cytosol | 1.14.14.1 | CYP3A43 or CYP2D6 or CYP3A5 or CYP2C18 or CYP2E1 or CYP2J2 or CYP19A1 or CYP1B1 or CYP2C9 or CYP2C8 or CYP1A1 or CYP1A2 or CYP4B1 or CYP2U1 or CYP3A4 or CYP3A7 or CYP2C19 or CYP2S1 or CYP4F11 or CYP4Z1 or CYP4F12 or CYP4X1 or CYP4F8 or CYP2B6 or CYP2F1 or CYP2A13 or CYP2A7 or CYP2A6 or CYP3A7-CYP3A51P | -
MAR02031 | 19-oxo-testosterone + NADPH + O2 => estradiol-17beta + formate + H2O + NADP+ | cytosol | 1.14.14.1 | CYP3A43 or CYP2D6 or CYP3A5 or CYP2C18 or CYP2E1 or CYP2J2 or CYP19A1 or CYP1B1 or CYP2C9 or CYP2C8 or CYP1A1 or CYP1A2 or CYP4B1 or CYP2U1 or CYP3A4 or CYP3A7 or CYP2C19 or CYP2S1 or CYP4F11 or CYP4Z1 or CYP4F12 or CYP4X1 or CYP4F8 or CYP2B6 or CYP2F1 or CYP2A13 or CYP2A7 or CYP2A6 or CYP3A7-CYP3A51P | -
MAR02042 | estradiol-17beta + H+ + NADPH + O2 => 2-hydroxyestradiol-17beta + H2O + NADP+ | cytosol | 1.14.14.1 | CYP3A43 or CYP2D6 or CYP3A5 or CYP2C18 or CYP2E1 or CYP2J2 or CYP19A1 or CYP1B1 or CYP2C9 or CYP2C8 or CYP1A1 or CYP1A2 or CYP4B1 or CYP2U1 or CYP3A4 or CYP3A7 or CYP2C19 or CYP2S1 or CYP4F11 or CYP4Z1 or CYP4F12 or CYP4X1 or CYP4F8 or CYP2B6 or CYP2F1 or CYP2A13 or CYP2A7 or CYP2A6 | 9380738
MAR02045 | 2-hydroxyestradiol-17beta + SAM <=> 2-methoxyestradiol-17beta + H+ + SAH | cytosol | 2.1.1.6 | COMT or LRRC51 or TOMT | 11559542
MAR02046 | estradiol-17beta + H+ + NADPH + O2 => 4-hydroxy-17beta-estradiol + H2O + NADP+ | cytosol | 1.14.13.67 | CYP3A4 | 1449532, 9380738, 9380738, 1449532, 1449532, 9380738, 9380738, 1449532 Closed in the default model.
MAR02048 | 4-hydroxy-17beta-estradiol + SAM => 4-methoxy-17beta-estradiol + H+ + SAH | cytosol | 2.1.1.6 | COMT or LRRC51 or TOMT | 9380738, 11559542, 11559542, 11559542, 11559542, 9380738, 9380738, 9380738 Closed in the default model.
MAR02032 | 4-androstene-3,17-dione + 2 H+ + O2 => 19-hydroxyandrostenedione + H2O | cytosol | 1.14.14.1 | CYP3A43 or CYP2D6 or CYP3A5 or CYP2C18 or CYP2E1 or CYP2J2 or CYP19A1 or CYP1B1 or CYP2C9 or CYP2C8 or CYP1A1 or CYP1A2 or CYP4B1 or CYP2U1 or CYP3A4 or CYP3A7 or CYP2C19 or CYP2S1 or CYP4F11 or CYP4Z1 or CYP4F12 or CYP4X1 or CYP4F8 or CYP2B6 or CYP2F1 or CYP2A13 or CYP2A7 or CYP2A6 or CYP3A7-CYP3A51P | - Closed in the default model.
MAR02033 | 19-hydroxyandrostenedione + 2 H+ + O2 => 19-oxoandrostenedione + 2 H2O | cytosol | 1.14.14.1 | CYP3A43 or CYP2D6 or CYP3A5 or CYP2C18 or CYP2E1 or CYP2J2 or CYP19A1 or CYP1B1 or CYP2C9 or CYP2C8 or CYP1A1 or CYP1A2 or CYP4B1 or CYP2U1 or CYP3A4 or CYP3A7 or CYP2C19 or CYP2S1 or CYP4F11 or CYP4Z1 or CYP4F12 or CYP4X1 or CYP4F8 or CYP2B6 or CYP2F1 or CYP2A13 or CYP2A7 or CYP2A6 or CYP3A7-CYP3A51P | - Closed in the default model.
MAR02034 | 19-oxoandrostenedione + NADPH + O2 => estrone + formate + H2O + NADP+ | cytosol | 1.14.14.1 | CYP3A43 or CYP2D6 or CYP3A5 or CYP2C18 or CYP2E1 or CYP2J2 or CYP19A1 or CYP1B1 or CYP2C9 or CYP2C8 or CYP1A1 or CYP1A2 or CYP4B1 or CYP2U1 or CYP3A4 or CYP3A7 or CYP2C19 or CYP2S1 or CYP4F11 or CYP4Z1 or CYP4F12 or CYP4X1 or CYP4F8 or CYP2B6 or CYP2F1 or CYP2A13 or CYP2A7 or CYP2A6 or CYP3A7-CYP3A51P | - Closed in the default model.
MAR02036 | estrone + H+ + NADPH => estradiol-17beta + NADP+ | cytosol | 1.1.1.62 | HSD17B6 or HSD17B2 or HSD17B1 or HSD17B7 or HSD17B12 or HSD17B11 or HSD17B8 | 19027824 Closed in the default model.
MAR02037 | estrone + PAPS => estrone 3-sulfate + H+ + PAP | cytosol | 2.8.2.4 | SULT1E1 or SULT1A1 or SULT1A3 | -
MAR02038 | estrone 3-sulfate + H2O => estrone + H+ + sulfate | cytosol | 3.1.6.1, 3.1.6.2 | ARSD or STS or ARSL | - Closed in the default model.
MAR02049 | estrone + H+ + NADPH + O2 => 4-hydroxyestrone + H2O + NADP+ | cytosol | 1.14.13.67 | CYP3A4 | 9380738, 1449532, 9380738, 9380738, 9380738, 1449532, 1449532, 1449532 Closed in the default model.
MAR02052 | 4-hydroxyestrone + SAM => 4-methoxyestrone + H+ + SAH | cytosol | 2.1.1.6 | COMT or LRRC51 or TOMT | 9380738, 11559542, 11559542, 11559542, 9380738, 11559542, 9380738, 9380738 Closed in the default model.
MAR02076 | 4-hydroxyestrone + H+ + H2O2 => estrone-3,4-semiquinone + 2 H2O | cytosol | 1.11.1.7, 1.11.1.8, 1.11.2.2 | MPO or TPO or PRDX6 or EPX or LPO | - Closed in the default model.
MAR02079 | estrone-3,4-semiquinone + O2 => estrone-3,4-quinone + H+ + O2- | cytosol | - | - | 9380738, 9380738, 9380738 Closed in the default model.
MAR02053 | estrone + H+ + NADPH + O2 => 16alpha-hydroxyestrone + H2O + NADP+ | cytosol | 1.14.14.1 | CYP3A43 or CYP2D6 or CYP3A5 or CYP2C18 or CYP2E1 or CYP2J2 or CYP19A1 or CYP1B1 or CYP2C9 or CYP2C8 or CYP1A1 or CYP1A2 or CYP4B1 or CYP2U1 or CYP3A4 or CYP3A7 or CYP2C19 or CYP2S1 or CYP4F11 or CYP4Z1 or CYP4F12 or CYP4X1 or CYP4F8 or CYP2B6 or CYP2F1 or CYP2A13 or CYP2A7 or CYP2A6 | 12038704, 10337002
MAR02055 | estrone + H+ + NADPH + O2 => 2-hydroxyestrone + H2O + NADP+ | cytosol | 1.14.13.67 | CYP3A4 | 9380738, 1449532, 9380738, 1449532, 9380738, 1449532, 9380738, 1449532
MAR02058 | 2-hydroxyestrone + SAM => 2-methoxyestrone + H+ + SAH | cytosol | 2.1.1.6 | COMT or LRRC51 or TOMT | 11559542, 9380738, 11559542, 9380738, 9380738, 11559542, 11559542, 9380738 Closed in the default model.
MAR02061 | 2-hydroxyestrone + H+ + H2O2 => estrone-2,3-semiquinone + 2 H2O | cytosol | 1.11.1.7, 1.11.1.8, 1.11.2.2 | MPO or TPO or PRDX6 or EPX or LPO | - Closed in the default model.
MAR02064 | estrone-2,3-semiquinone + O2 => estrone-2,3-quinone + H+ + O2- | cytosol | - | - | 9380738, 9380738, 9380738 Closed in the default model.
MAR02043 | estradiol-17beta + H+ + NADPH + O2 => 2-hydroxyestradiol-17beta + H2O + NADP+ | endoplasmic reticulum | 1.14.14.1 | CYP3A43 or CYP2D6 or CYP3A5 or CYP2C18 or CYP2E1 or CYP2J2 or CYP19A1 or CYP1B1 or CYP2C9 or CYP2C8 or CYP1A1 or CYP1A2 or CYP4B1 or CYP2U1 or CYP3A4 or CYP3A7 or CYP2C19 or CYP2S1 or CYP4F11 or CYP4Z1 or CYP4F12 or CYP4X1 or CYP4F8 or CYP2B6 or CYP2F1 or CYP2A13 or CYP2A7 or CYP2A6 | 9380738 Closed in the default model.
MAR02044 | 2-hydroxy-3-methoxy-17beta-estradiol + H+ + SAH => 2-hydroxyestradiol-17beta + SAM | cytosol | 2.1.1.6 | COMT or LRRC51 or TOMT | 9380738, 11559542, 9380738, 11559542, 11559542, 9380738, 9380738, 11559542 Closed in the default model.
MAR02047 | estradiol-17beta + H+ + NADPH + O2 => 4-hydroxy-17beta-estradiol + H2O + NADP+ | endoplasmic reticulum | 1.14.13.67 | CYP3A4 | 1449532, 9380738, 9380738, 1449532, 1449532, 9380738, 9380738, 1449532 Closed in the default model.
MAR02051 | estrone + H+ + NADPH + O2 => 4-hydroxyestrone + H2O + NADP+ | endoplasmic reticulum | 1.14.13.67 | CYP3A4 | 9380738, 1449532, 9380738, 9380738, 9380738, 1449532, 1449532, 1449532 Closed in the default model.
MAR02078 | 4-hydroxyestrone + H+ + H2O2 => estrone-3,4-semiquinone + 2 H2O | endoplasmic reticulum | 1.11.1.7, 1.11.1.8, 1.11.2.2 | MPO or TPO or PRDX6 or EPX or LPO | - Closed in the default model.
MAR02054 | estrone + H+ + NADPH + O2 => 16alpha-hydroxyestrone + H2O + NADP+ | endoplasmic reticulum | 1.14.14.1 | CYP3A43 or CYP2D6 or CYP3A5 or CYP2C18 or CYP2E1 or CYP2J2 or CYP19A1 or CYP1B1 or CYP2C9 or CYP2C8 or CYP1A1 or CYP1A2 or CYP4B1 or CYP2U1 or CYP3A4 or CYP3A7 or CYP2C19 or CYP2S1 or CYP4F11 or CYP4Z1 or CYP4F12 or CYP4X1 or CYP4F8 or CYP2B6 or CYP2F1 or CYP2A13 or CYP2A7 or CYP2A6 | 12038704, 10337002 Closed in the default model.
MAR02057 | estrone + H+ + NADPH + O2 => 2-hydroxyestrone + H2O + NADP+ | endoplasmic reticulum | 1.14.13.67 | CYP3A4 | 9380738, 1449532, 9380738, 1449532, 9380738, 1449532, 9380738, 1449532 Closed in the default model.
MAR02059 | 2-hydroxyestrone + SAM => 2-methoxyestrone + H+ + SAH | endoplasmic reticulum | 2.1.1.6 | COMT or LRRC51 or TOMT | 11559542, 9380738, 11559542, 9380738, 9380738, 11559542, 11559542, 9380738 Closed in the default model.
MAR02063 | 2-hydroxyestrone + H+ + H2O2 => estrone-2,3-semiquinone + 2 H2O | endoplasmic reticulum | 1.11.1.7, 1.11.1.8, 1.11.2.2 | MPO or TPO or PRDX6 or EPX or LPO | - Closed in the default model.
MAR02060 | 2-hydroxy-3-methoxyestrone + H+ + SAH => 2-hydroxyestrone + SAM | cytosol | 2.1.1.6 | COMT or LRRC51 or TOMT | 9380738, 9380738, 11559542, 11559542, 9380738, 9380738, 11559542, 11559542 Closed in the default model.
MAR02068 | 2-hydroxyestrone-1-S-glutathione => estrone-2,3-quinone + GSH | cytosol | 2.5.1.18 | MGST1 or GSTO2 or GSTP1 or MGST2 or GSTT2 or GSTZ1 or GSTT2B or GSTM1 or GSTM5 or GSTM3 or MGST3 or GSTO1 or HPGDS or GSTM4 or GSTA4 or GSTA3 or GSTA5 or GSTK1 or GSTM2 or GSTA1 or GSTA2 | 9380738, 12119004, 12119004, 12119004, 12119004, 9380738, 9380738, 9380738 Closed in the default model.
MAR02095 | 17beta-estradiol-3,4-quinone + GSH => 4-hydroxy-17beta-estradiol-2-S-glutathione | cytosol | 2.5.1.18 | MGST1 or GSTO2 or GSTP1 or MGST2 or GSTT2 or GSTZ1 or GSTT2B or GSTM1 or GSTM5 or GSTM3 or MGST3 or GSTO1 or HPGDS or GSTM4 or GSTA4 or GSTA3 or GSTA5 or GSTK1 or GSTM2 or GSTA1 or GSTA2 | 12119004, 9380738, 9380738, 12119004, 9380738, 12119004, 9380738, 12119004 Closed in the default model.
MAR02106 | 17beta-estradiol-2,3-quinone + GSH => 2-hydroxy-17beta-estradiol-4-S-glutathione | cytosol | 2.5.1.18 | MGST1 or GSTO2 or GSTP1 or MGST2 or GSTT2 or GSTZ1 or GSTT2B or GSTM1 or GSTM5 or GSTM3 or MGST3 or GSTO1 or HPGDS or GSTM4 or GSTA4 or GSTA3 or GSTA5 or GSTK1 or GSTM2 or GSTA1 or GSTA2 | 9705753 Closed in the default model.
MAR02110 | 17beta-estradiol-2,3-quinone + GSH => 2-hydroxy-17beta-estradiol-1-S-glutathione | cytosol | 2.5.1.18 | MGST1 or GSTO2 or GSTP1 or MGST2 or GSTT2 or GSTZ1 or GSTT2B or GSTM1 or GSTM5 or GSTM3 or MGST3 or GSTO1 or HPGDS or GSTM4 or GSTA4 or GSTA3 or GSTA5 or GSTK1 or GSTM2 or GSTA1 or GSTA2 | 9380738 Closed in the default model.
MAR02069 | 2-hydroxyestrone-1-S-glutathione => estrone-2,3-quinone + GSH | mitochondria | 2.5.1.18 | MGST1 or GSTO2 or GSTP1 or MGST2 or GSTT2 or GSTZ1 or GSTT2B or GSTM1 or GSTM5 or GSTM3 or MGST3 or GSTO1 or HPGDS or GSTM4 or GSTA4 or GSTA3 or GSTA5 or GSTK1 or GSTM2 or GSTA1 or GSTA2 | 9380738, 12119004, 12119004, 12119004, 12119004, 9380738, 9380738, 9380738 Closed in the default model.
MAR02096 | 17beta-estradiol-3,4-quinone + GSH => 4-hydroxy-17beta-estradiol-2-S-glutathione | mitochondria | 2.5.1.18 | MGST1 or GSTO2 or GSTP1 or MGST2 or GSTT2 or GSTZ1 or GSTT2B or GSTM1 or GSTM5 or GSTM3 or MGST3 or GSTO1 or HPGDS or GSTM4 or GSTA4 or GSTA3 or GSTA5 or GSTK1 or GSTM2 or GSTA1 or GSTA2 | 12119004, 9380738, 9380738, 12119004, 9380738, 12119004, 9380738, 12119004 Closed in the default model.
MAR02107 | 17beta-estradiol-2,3-quinone + GSH => 2-hydroxy-17beta-estradiol-4-S-glutathione | mitochondria | 2.5.1.18 | MGST1 or GSTO2 or GSTP1 or MGST2 or GSTT2 or GSTZ1 or GSTT2B or GSTM1 or GSTM5 or GSTM3 or MGST3 or GSTO1 or HPGDS or GSTM4 or GSTA4 or GSTA3 or GSTA5 or GSTK1 or GSTM2 or GSTA1 or GSTA2 | 9705753 Closed in the default model.
MAR02111 | 17beta-estradiol-2,3-quinone + GSH => 2-hydroxy-17beta-estradiol-1-S-glutathione | mitochondria | 2.5.1.18 | MGST1 or GSTO2 or GSTP1 or MGST2 or GSTT2 or GSTZ1 or GSTT2B or GSTM1 or GSTM5 or GSTM3 or MGST3 or GSTO1 or HPGDS or GSTM4 or GSTA4 or GSTA3 or GSTA5 or GSTK1 or GSTM2 or GSTA1 or GSTA2 | 9380738 Closed in the default model.
MAR02070 | 2-hydroxyestrone-1-S-glutathione => estrone-2,3-quinone + GSH | endoplasmic reticulum | 2.5.1.18 | MGST1 or GSTO2 or GSTP1 or MGST2 or GSTT2 or GSTZ1 or GSTT2B or GSTM1 or GSTM5 or GSTM3 or MGST3 or GSTO1 or HPGDS or GSTM4 or GSTA4 or GSTA3 or GSTA5 or GSTK1 or GSTM2 or GSTA1 or GSTA2 | 9380738, 12119004, 12119004, 12119004, 12119004, 9380738, 9380738, 9380738 Closed in the default model.
MAR02097 | 17beta-estradiol-3,4-quinone + GSH => 4-hydroxy-17beta-estradiol-2-S-glutathione | endoplasmic reticulum | 2.5.1.18 | MGST1 or GSTO2 or GSTP1 or MGST2 or GSTT2 or GSTZ1 or GSTT2B or GSTM1 or GSTM5 or GSTM3 or MGST3 or GSTO1 or HPGDS or GSTM4 or GSTA4 or GSTA3 or GSTA5 or GSTK1 or GSTM2 or GSTA1 or GSTA2 | 12119004, 9380738, 9380738, 12119004, 9380738, 12119004, 9380738, 12119004 Closed in the default model.
MAR02108 | 17beta-estradiol-2,3-quinone + GSH => 2-hydroxy-17beta-estradiol-4-S-glutathione | endoplasmic reticulum | 2.5.1.18 | MGST1 or GSTO2 or GSTP1 or MGST2 or GSTT2 or GSTZ1 or GSTT2B or GSTM1 or GSTM5 or GSTM3 or MGST3 or GSTO1 or HPGDS or GSTM4 or GSTA4 or GSTA3 or GSTA5 or GSTK1 or GSTM2 or GSTA1 or GSTA2 | 9705753 Closed in the default model.
MAR02112 | 17beta-estradiol-2,3-quinone + GSH => 2-hydroxy-17beta-estradiol-1-S-glutathione | endoplasmic reticulum | 2.5.1.18 | MGST1 or GSTO2 or GSTP1 or MGST2 or GSTT2 or GSTZ1 or GSTT2B or GSTM1 or GSTM5 or GSTM3 or MGST3 or GSTO1 or HPGDS or GSTM4 or GSTA4 or GSTA3 or GSTA5 or GSTK1 or GSTM2 or GSTA1 or GSTA2 | 9380738 Closed in the default model.
MAR02071 | 2-hydroxyestrone-1-S-glutathione => estrone-2,3-quinone + GSH | peroxisome | 2.5.1.18 | MGST1 or GSTO2 or GSTP1 or MGST2 or GSTT2 or GSTZ1 or GSTT2B or GSTM1 or GSTM5 or GSTM3 or MGST3 or GSTO1 or HPGDS or GSTM4 or GSTA4 or GSTA3 or GSTA5 or GSTK1 or GSTM2 or GSTA1 or GSTA2 | 9380738, 12119004, 12119004, 12119004, 12119004, 9380738, 9380738, 9380738 Closed in the default model.
MAR02098 | 17beta-estradiol-3,4-quinone + GSH => 4-hydroxy-17beta-estradiol-2-S-glutathione | peroxisome | 2.5.1.18 | MGST1 or GSTO2 or GSTP1 or MGST2 or GSTT2 or GSTZ1 or GSTT2B or GSTM1 or GSTM5 or GSTM3 or MGST3 or GSTO1 or HPGDS or GSTM4 or GSTA4 or GSTA3 or GSTA5 or GSTK1 or GSTM2 or GSTA1 or GSTA2 | 12119004, 9380738, 9380738, 12119004, 9380738, 12119004, 9380738, 12119004 Closed in the default model.
MAR02109 | 17beta-estradiol-2,3-quinone + GSH => 2-hydroxy-17beta-estradiol-4-S-glutathione | peroxisome | 2.5.1.18 | MGST1 or GSTO2 or GSTP1 or MGST2 or GSTT2 or GSTZ1 or GSTT2B or GSTM1 or GSTM5 or GSTM3 or MGST3 or GSTO1 or HPGDS or GSTM4 or GSTA4 or GSTA3 or GSTA5 or GSTK1 or GSTM2 or GSTA1 or GSTA2 | 9705753 Closed in the default model.
MAR02113 | 17beta-estradiol-2,3-quinone + GSH => 2-hydroxy-17beta-estradiol-1-S-glutathione | peroxisome | 2.5.1.18 | MGST1 or GSTO2 or GSTP1 or MGST2 or GSTT2 or GSTZ1 or GSTT2B or GSTM1 or GSTM5 or GSTM3 or MGST3 or GSTO1 or HPGDS or GSTM4 or GSTA4 or GSTA3 or GSTA5 or GSTK1 or GSTM2 or GSTA1 or GSTA2 | 9380738 Closed in the default model.
MAR02072 | 2-hydroxyestrone-4-S-glutathione => estrone-2,3-quinone + GSH | cytosol | 2.5.1.18 | MGST1 or GSTO2 or GSTP1 or MGST2 or GSTT2 or GSTZ1 or GSTT2B or GSTM1 or GSTM5 or GSTM3 or MGST3 or GSTO1 or HPGDS or GSTM4 or GSTA4 or GSTA3 or GSTA5 or GSTK1 or GSTM2 or GSTA1 or GSTA2 | 9380738 Closed in the default model.
MAR02073 | 2-hydroxyestrone-4-S-glutathione => estrone-2,3-quinone + GSH | mitochondria | 2.5.1.18 | MGST1 or GSTO2 or GSTP1 or MGST2 or GSTT2 or GSTZ1 or GSTT2B or GSTM1 or GSTM5 or GSTM3 or MGST3 or GSTO1 or HPGDS or GSTM4 or GSTA4 or GSTA3 or GSTA5 or GSTK1 or GSTM2 or GSTA1 or GSTA2 | 9380738 Closed in the default model.
MAR02074 | 2-hydroxyestrone-4-S-glutathione => estrone-2,3-quinone + GSH | endoplasmic reticulum | 2.5.1.18 | MGST1 or GSTO2 or GSTP1 or MGST2 or GSTT2 or GSTZ1 or GSTT2B or GSTM1 or GSTM5 or GSTM3 or MGST3 or GSTO1 or HPGDS or GSTM4 or GSTA4 or GSTA3 or GSTA5 or GSTK1 or GSTM2 or GSTA1 or GSTA2 | 9380738 Closed in the default model.
MAR02075 | 2-hydroxyestrone-4-S-glutathione => estrone-2,3-quinone + GSH | peroxisome | 2.5.1.18 | MGST1 or GSTO2 or GSTP1 or MGST2 or GSTT2 or GSTZ1 or GSTT2B or GSTM1 or GSTM5 or GSTM3 or MGST3 or GSTO1 or HPGDS or GSTM4 or GSTA4 or GSTA3 or GSTA5 or GSTK1 or GSTM2 or GSTA1 or GSTA2 | 9380738 Closed in the default model.
MAR02083 | 4-hydroxyestrone-2-S-glutathione => estrone-3,4-quinone + GSH | cytosol | 2.5.1.18 | MGST1 or GSTO2 or GSTP1 or MGST2 or GSTT2 or GSTZ1 or GSTT2B or GSTM1 or GSTM5 or GSTM3 or MGST3 or GSTO1 or HPGDS or GSTM4 or GSTA4 or GSTA3 or GSTA5 or GSTK1 or GSTM2 or GSTA1 or GSTA2 | 9380738, 12119004, 12119004, 12119004, 9380738, 12119004, 9380738, 9380738 Closed in the default model.
MAR02084 | 4-hydroxyestrone-2-S-glutathione => estrone-3,4-quinone + GSH | mitochondria | 2.5.1.18 | MGST1 or GSTO2 or GSTP1 or MGST2 or GSTT2 or GSTZ1 or GSTT2B or GSTM1 or GSTM5 or GSTM3 or MGST3 or GSTO1 or HPGDS or GSTM4 or GSTA4 or GSTA3 or GSTA5 or GSTK1 or GSTM2 or GSTA1 or GSTA2 | 9380738, 12119004, 12119004, 12119004, 9380738, 12119004, 9380738, 9380738 Closed in the default model.
MAR02085 | 4-hydroxyestrone-2-S-glutathione => estrone-3,4-quinone + GSH | endoplasmic reticulum | 2.5.1.18 | MGST1 or GSTO2 or GSTP1 or MGST2 or GSTT2 or GSTZ1 or GSTT2B or GSTM1 or GSTM5 or GSTM3 or MGST3 or GSTO1 or HPGDS or GSTM4 or GSTA4 or GSTA3 or GSTA5 or GSTK1 or GSTM2 or GSTA1 or GSTA2 | 9380738, 12119004, 12119004, 12119004, 9380738, 12119004, 9380738, 9380738 Closed in the default model.
MAR02086 | 4-hydroxyestrone-2-S-glutathione => estrone-3,4-quinone + GSH | peroxisome | 2.5.1.18 | MGST1 or GSTO2 or GSTP1 or MGST2 or GSTT2 or GSTZ1 or GSTT2B or GSTM1 or GSTM5 or GSTM3 or MGST3 or GSTO1 or HPGDS or GSTM4 or GSTA4 or GSTA3 or GSTA5 or GSTK1 or GSTM2 or GSTA1 or GSTA2 | 9380738, 12119004, 12119004, 12119004, 9380738, 12119004, 9380738, 9380738 Closed in the default model.
MAR02088 | 17beta-estradiol-3,4-semiquinone + 2 H2O => 4-hydroxy-17beta-estradiol + H2O2 | cytosol | 1.11.1.7, 1.11.1.8, 1.11.2.2 | MPO or TPO or PRDX6 or EPX or LPO | - Closed in the default model.
MAR02089 | 17beta-estradiol-3,4-semiquinone + 2 H2O => 4-hydroxy-17beta-estradiol + H2O2 | lysosome | 1.11.1.7, 1.11.1.8, 1.11.2.2 | MPO or TPO or PRDX6 or EPX or LPO | - Closed in the default model.
MAR02091 | 17beta-estradiol-3,4-semiquinone + O2 => 17beta-estradiol-3,4-quinone + O2- | cytosol | - | - | 9380738, 9380738, 9380738 Closed in the default model.
MAR02099 | 17beta-estradiol-2,3-semiquinone + 2 H2O => 2-hydroxyestradiol-17beta + H+ + H2O2 | cytosol | 1.11.1.7, 1.11.1.8, 1.11.2.2 | MPO or TPO or PRDX6 or EPX or LPO | - Closed in the default model.
MAR02100 | 17beta-estradiol-2,3-semiquinone + 2 H2O => 2-hydroxyestradiol-17beta + H+ + H2O2 | lysosome | 1.11.1.7, 1.11.1.8, 1.11.2.2 | MPO or TPO or PRDX6 or EPX or LPO | - Closed in the default model.
MAR02102 | 17beta-estradiol-2,3-semiquinone + O2 => 17beta-estradiol-2,3-quinone + H+ + O2- | cytosol | - | - | 9380738, 9380738, 9380738 Closed in the default model.